Pathway: Microbial metabolism in diverse environments - Streptomyces incarnatus (part 1 of 3)
KEGG pathway sinn01120
Organism: Streptomyces incarnatus (Prokaryotes > Bacteria > Actinomycetota > Streptomyces)
The steps and any description are KEGG's general ones. This genome's genes are matched to them by orthology.
Class: Pathway map

Pentose phosphate pathway (Pentose phosphate cycle) (module M00004, complete in this genome)
(1) beta-D-Glucose 6-phosphate <=> D-Glucono-1,5-lactone 6-phosphate. beta-D-Glucose 6-phosphate + NADP+ <=> D-Glucono-1,5-lactone 6-phosphate + NADPH + H+ (R02736, EC 1.1.1.363, 1.1.1.49). Catalysed by glucose-6-phosphate 1-dehydrogenase: ABB07_05400, ABB07_28825. Alternatively: beta-D-Glucose 6-phosphate + NAD+ <=> D-Glucono-1,5-lactone 6-phosphate + NADH + H+ (R10907, EC 1.1.1.363). Catalysed by glucose-6-phosphate 1-dehydrogenase: ABB07_05400, ABB07_28825.
(2) D-Glucono-1,5-lactone 6-phosphate <=> 6-Phospho-D-gluconate. D-Glucono-1,5-lactone 6-phosphate + H2O <=> 6-Phospho-D-gluconate (R02035, EC 3.1.1.31). Catalysed by 6-phosphogluconolactonase: ABB07_28815; 6-phosphogluconolactonase: ABB07_03340.
(3) 6-Phospho-D-gluconate <=> D-Ribulose 5-phosphate. 6-Phospho-D-gluconate + NADP+ <=> D-Ribulose 5-phosphate + CO2 + NADPH + H+ (R01528, EC 1.1.1.44). Catalysed by 6-phosphogluconate dehydrogenase: ABB07_04065, ABB07_05415, ABB07_19055. Alternatively: 6-Phospho-D-gluconate + NAD+ <=> D-Ribulose 5-phosphate + CO2 + NADH + H+ (R10221, EC 1.1.1.343). Catalysed by 6-phosphogluconate dehydrogenase: ABB07_04065, ABB07_05415, ABB07_19055.
(4) D-Ribulose 5-phosphate <=> D-Xylulose 5-phosphate (R01529, EC 5.1.3.1). Catalysed by ribulose-phosphate 3-epimerase: ABB07_31460.
(5) From the product of step 3: D-Ribulose 5-phosphate <=> D-Ribose 5-phosphate. D-Ribose 5-phosphate <=> D-Ribulose 5-phosphate (R01056, EC 5.3.1.6). Catalysed by ribose 5-phosphate isomerase B: ABB07_25035, ABB07_34465.
(6) D-Ribose 5-phosphate + D-Xylulose 5-phosphate <=> Sedoheptulose 7-phosphate + D-Glyceraldehyde 3-phosphate. Sedoheptulose 7-phosphate + D-Glyceraldehyde 3-phosphate <=> D-Ribose 5-phosphate + D-Xylulose 5-phosphate (R01641, EC 2.2.1.1). Catalysed by transketolase: ABB07_04790, ABB07_05390, ABB07_06320, ABB07_09585, ABB07_09590, ABB07_28835, ABB07_39325.
(7) Sedoheptulose 7-phosphate + D-Glyceraldehyde 3-phosphate <=> D-Erythrose 4-phosphate + D-Fructose 6-phosphate (R08575, EC 2.2.1.2). Catalysed by transaldolase: ABB07_05395, ABB07_28830.
(8) D-Erythrose 4-phosphate + D-Xylulose 5-phosphate <=> D-Fructose 6-phosphate + D-Glyceraldehyde 3-phosphate. D-Fructose 6-phosphate + D-Glyceraldehyde 3-phosphate <=> D-Erythrose 4-phosphate + D-Xylulose 5-phosphate (R01067, EC 2.2.1.1). Catalysed by transketolase: ABB07_04790, ABB07_05390, ABB07_06320, ABB07_09585, ABB07_09590, ABB07_28835, ABB07_39325.
(9) D-Fructose 6-phosphate <=> alpha-D-Glucose 6-phosphate. alpha-D-Glucose 6-phosphate <=> D-Fructose 6-phosphate (R13199, EC 5.3.1.9). Catalysed by glucose-6-phosphate isomerase: ABB07_05410, ABB07_28755.
(10) alpha-D-Glucose 6-phosphate <=> beta-D-Glucose 6-phosphate (R02739, EC 5.3.1.9). Catalysed by glucose-6-phosphate isomerase: ABB07_05410, ABB07_28755.

Ectoine biosynthesis, aspartate => ectoine (module M00033, complete in this genome)
(1) L-Aspartate <=> 4-Phospho-L-aspartate. ATP + L-Aspartate <=> ADP + 4-Phospho-L-aspartate (R00480, EC 2.7.2.4). Catalysed by aspartate kinase: ABB07_17745, ABB07_25575, ABB07_33860.
(2) 4-Phospho-L-aspartate <=> L-Aspartate 4-semialdehyde. L-Aspartate 4-semialdehyde + Orthophosphate + NADP+ <=> 4-Phospho-L-aspartate + NADPH + H+ (R02291, EC 1.2.1.11). Catalysed by aspartate-semialdehyde dehydrogenase: ABB07_17740, ABB07_24905, ABB07_25570, ABB07_33865.
(3) L-Aspartate 4-semialdehyde <=> L-2,4-Diaminobutanoate. L-Glutamate + L-Aspartate 4-semialdehyde <=> 2-Oxoglutarate + L-2,4-Diaminobutanoate (R06977, EC 2.6.1.76). Catalysed by diaminobutyrate-2-oxoglutarate transaminase: ABB07_09910, ABB07_29165, ABB07_33955.
(4) L-2,4-Diaminobutanoate <=> N(gamma)-Acetyldiaminobutyrate. L-2,4-Diaminobutanoate + Acetyl-CoA <=> N(gamma)-Acetyldiaminobutyrate + CoA (R06978, EC 2.3.1.178). Catalysed by L-2,4-diaminobutyric acid acetyltransferase: ABB07_29170.
(5) N(gamma)-Acetyldiaminobutyrate <=> Ectoine. N(gamma)-Acetyldiaminobutyrate <=> H2O + Ectoine (R06979, EC 4.2.1.108). Catalysed by L-ectoine synthase: ectC (ABB07_29160).

Assimilatory sulfate reduction, sulfate => H2S (module M00176, complete in this genome)
(1) Sulfate <=> Adenylyl sulfate. ATP + Sulfate <=> Diphosphate + Adenylyl sulfate (R00529, EC 2.7.7.4). Catalysed by sulfate adenylyltransferase subunit 1: ABB07_07865; sulfate adenylyltransferase subunit 2: ABB07_07860.
(2) Adenylyl sulfate <=> 3'-Phosphoadenylyl sulfate. ATP + Adenylyl sulfate <=> ADP + 3'-Phosphoadenylyl sulfate (R00509, EC 2.7.1.25). Catalysed by adenylylsulfate kinase: ABB07_07855.
(3) 3'-Phosphoadenylyl sulfate <=> Sulfite. Thioredoxin + 3'-Phosphoadenylyl sulfate <=> Thioredoxin disulfide + Sulfite + Adenosine 3',5'-bisphosphate (R02021, EC 1.8.4.8). Catalysed by phosphoadenosine phosphosulfate reductase: ABB07_07850.
(4) Sulfite <=> Hydrogen sulfide. Hydrogen sulfide + 3 NADP+ + 3 H2O <=> Sulfite + 3 NADPH + 3 H+ (R00858, EC 1.8.1.2). Catalysed by sulfite reductase (NADPH) flavoprotein alpha-component: ABB07_01365. Alternatively: Hydrogen sulfide + 6 Oxidized ferredoxin + 3 H2O <=> Sulfite + 6 Reduced ferredoxin + 6 H+ (R00859, EC 1.8.7.1). Catalysed by sulfite reductase (ferredoxin): ABB07_07840.

Phosphate acetyltransferase-acetate kinase pathway, acetyl-CoA => acetate (module M00579, complete in this genome)
(1) Acetyl-CoA <=> Acetyl phosphate. Acetyl-CoA + Orthophosphate <=> CoA + Acetyl phosphate (R00230, EC 2.3.1.8). Catalysed by phosphate acetyltransferase: ABB07_12040.
(2) Acetyl phosphate <=> Acetate. ATP + Acetate <=> ADP + Acetyl phosphate (R00315, EC 2.7.2.1). Catalysed by acetate kinase: ABB07_12045.

CAM (Crassulacean acid metabolism), dark (module M00168, complete in this genome)
(1) Phosphoenolpyruvate + CO2 <=> Oxaloacetate. Orthophosphate + Oxaloacetate <=> H2O + Phosphoenolpyruvate + CO2 (R00345, EC 4.1.1.31). Catalysed by phosphoenolpyruvate carboxylase: ABB07_22180.
(2) Oxaloacetate <=> (S)-Malate. (S)-Malate + NAD+ <=> Oxaloacetate + NADH + H+ (R00342, EC 1.1.1.37). Catalysed by malate dehydrogenase: ABB07_14795.

Reductive citrate cycle (Arnon-Buchanan cycle) (module M00173, partly present)
(1) Acetyl-CoA <=> Pyruvate. 2 Reduced ferredoxin + Acetyl-CoA + CO2 + 2 H+ <=> 2 Oxidized ferredoxin + Pyruvate + CoA (R01196, EC 1.2.7.11). Catalysed by 2-oxoglutarate/2-oxoacid ferredoxin oxidoreductase subunit alpha: ABB07_15950.
(2) Pyruvate <=> Phosphoenolpyruvate. ATP + Pyruvate + H2O <=> AMP + Phosphoenolpyruvate + Orthophosphate (R00199, EC 2.7.9.2). Catalysed by pyruvate, water dikinase: ABB07_37420. Alternatively: ATP + Pyruvate + Orthophosphate <=> AMP + Phosphoenolpyruvate + Diphosphate (R00206, EC 2.7.9.1). Catalysed by pyruvate, orthophosphate dikinase: ABB07_25835.
(3) Phosphoenolpyruvate <=> Oxaloacetate. Reaction R00345 (ABB07_22180), as in step 1 of module M00168.
Alternative to steps 2-3: Pyruvate <=> Oxaloacetate. ATP + Pyruvate + HCO3- <=> ADP + Orthophosphate + Oxaloacetate (R00344, EC 6.4.1.1). Catalysed by pyruvate carboxylase: ABB07_02335.
(4) Oxaloacetate <=> (S)-Malate. Reaction R00342 (ABB07_14795), as in step 2 of module M00168.
(5) (S)-Malate <=> Fumarate. (S)-Malate <=> Fumarate + H2O (R01082, EC 4.2.1.2). Catalysed by fumarate hydratase, class I: ABB07_13825; fumarate hydratase, class II: aspA (ABB07_13830).
(6) Fumarate <=> Succinate. Quinone + Succinate <=> Hydroquinone + Fumarate (R02164, EC 1.3.5.1). Catalysed by succinate dehydrogenase flavoprotein subunit: sdhA (ABB07_03815), sdhA (ABB07_13665), ABB07_14630; succinate dehydrogenase iron-sulfur subunit: ABB07_03810, ABB07_13670, ABB07_14635; succinate dehydrogenase cytochrome b subunit: ABB07_03820, ABB07_14620; succinate dehydrogenase membrane anchor subunit: ABB07_14625.
(7) Succinate <=> Succinyl-CoA. ATP + Succinate + CoA <=> ADP + Orthophosphate + Succinyl-CoA (R00405, EC 6.2.1.5). Catalysed by succinyl-CoA synthetase alpha subunit: ABB07_14880; succinyl-CoA synthetase beta subunit: ABB07_14885.
(8) Succinyl-CoA <=> 2-Oxoglutarate. 2 Reduced ferredoxin + Succinyl-CoA + CO2 + 2 H+ <=> 2 Oxidized ferredoxin + 2-Oxoglutarate + CoA (R01197, EC 1.2.7.11, 1.2.7.3). Catalysed by 2-oxoglutarate/2-oxoacid ferredoxin oxidoreductase subunit alpha: ABB07_15950.
(9) 2-Oxoglutarate <=> Isocitrate. Isocitrate + NADP+ <=> 2-Oxoglutarate + CO2 + NADPH + H+ (R00267, EC 1.1.1.42). Catalysed by isocitrate dehydrogenase: ABB07_04410.
(10) Isocitrate <=> cis-Aconitate. Isocitrate <=> cis-Aconitate + H2O (R01900, EC 4.2.1.3). Catalysed by aconitate hydratase A / 2-methylisocitrate dehydratase: acnA (ABB07_08415).
(11) cis-Aconitate <=> Citrate. Citrate <=> cis-Aconitate + H2O (R01325, EC 4.2.1.3). Catalysed by aconitate hydratase A / 2-methylisocitrate dehydratase: acnA.
(12) Citrate <=> (3S)-Citryl-CoA. Reaction R01322. No gene is listed for this step.
(13) (3S)-Citryl-CoA <=> Oxaloacetate + Acetyl-CoA. Reaction R00354. No gene is listed for this step.

Reductive pentose phosphate cycle (Calvin cycle) (module M00165, partly present)
(1) CO2 + D-Ribulose 1,5-bisphosphate <=> 3-Phospho-D-glycerate. Reaction R00024. No gene is listed for this step.
(2) 3-Phospho-D-glycerate <=> 3-Phospho-D-glyceroyl phosphate. ATP + 3-Phospho-D-glycerate <=> ADP + 3-Phospho-D-glyceroyl phosphate (R01512, EC 2.7.2.3). Catalysed by phosphoglycerate kinase: ABB07_09550, pgk (ABB07_28730).
(3) 3-Phospho-D-glyceroyl phosphate <=> D-Glyceraldehyde 3-phosphate. D-Glyceraldehyde 3-phosphate + Orthophosphate + NAD+ <=> 3-Phospho-D-glyceroyl phosphate + NADH + H+ (R01061, EC 1.2.1.12). Catalysed by glyceraldehyde 3-phosphate dehydrogenase (phosphorylating): ABB07_01470, ABB07_28725, ABB07_35600.
(4) D-Glyceraldehyde 3-phosphate <=> Glycerone phosphate (R01015, EC 5.3.1.1). Catalysed by triosephosphate isomerase (TIM): ABB07_28735.
(5) D-Glyceraldehyde 3-phosphate + Glycerone phosphate <=> D-Fructose 1,6-bisphosphate. D-Fructose 1,6-bisphosphate <=> Glycerone phosphate + D-Glyceraldehyde 3-phosphate (R01068, EC 4.1.2.13). Catalysed by fructose-bisphosphate aldolase, class II: ABB07_17925, ABB07_33545.
(6) D-Fructose 1,6-bisphosphate <=> D-Fructose 6-phosphate. D-Fructose 1,6-bisphosphate + H2O <=> D-Fructose 6-phosphate + Orthophosphate (R00762, EC 3.1.3.11). Catalysed by fructose-1,6-bisphosphatase II: ABB07_13810.
(7) D-Fructose 6-phosphate + D-Glyceraldehyde 3-phosphate <=> D-Erythrose 4-phosphate + D-Xylulose 5-phosphate. Reaction R01067 (ABB07_04790, ABB07_05390, ABB07_06320, ABB07_09585, ABB07_09590, ABB07_28835, ABB07_39325), as in step 8 of module M00004.
(8) D-Erythrose 4-phosphate + Glycerone phosphate <=> Sedoheptulose 1,7-bisphosphate. Sedoheptulose 1,7-bisphosphate <=> Glycerone phosphate + D-Erythrose 4-phosphate (R01829, EC 4.1.2.13). Catalysed by fructose-bisphosphate aldolase, class II: ABB07_17925, ABB07_33545.
(9) From the product of step 7: D-Erythrose 4-phosphate + D-Fructose 6-phosphate <=> Sedoheptulose 7-phosphate + D-Glyceraldehyde 3-phosphate. Reaction R08575 (ABB07_05395, ABB07_28830), as in step 7 of module M00004.
(10) From the product of step 8: Sedoheptulose 1,7-bisphosphate <=> Sedoheptulose 7-phosphate. Reaction R01845. No gene is listed for this step.
(11) Sedoheptulose 7-phosphate + D-Glyceraldehyde 3-phosphate <=> D-Ribose 5-phosphate + D-Xylulose 5-phosphate. Reaction R01641 (ABB07_04790, ABB07_05390, ABB07_06320, ABB07_09585, ABB07_09590, ABB07_28835, ABB07_39325), as in step 6 of module M00004.
(12) D-Ribose 5-phosphate <=> D-Ribulose 5-phosphate. Reaction R01056 (ABB07_25035, ABB07_34465), as in step 5 of module M00004.
(13) From the product of step 11: D-Xylulose 5-phosphate <=> D-Ribulose 5-phosphate. Reaction R01529 (ABB07_31460), as in step 4 of module M00004.
(14) D-Ribulose 5-phosphate <=> D-Ribulose 1,5-bisphosphate. Reaction R01523. No gene is listed for this step.

Lysine degradation, bacteria, L-lysine => glutarate => succinate/acetyl-CoA (module M00957, partly present)
(1) L-Lysine <=> 5-Aminopentanamide. L-Lysine + Oxygen <=> 5-Aminopentanamide + CO2 + H2O (R00449, EC 1.13.12.2). Catalysed by lysine 2-monooxygenase: ABB07_31555.
(2) 5-Aminopentanamide <=> 5-Aminopentanoate. 5-Aminopentanamide + H2O <=> 5-Aminopentanoate + Ammonia (R02273, EC 3.5.1.30). Catalysed by 5-aminopentanamidase: ABB07_31550.
(3) 5-Aminopentanoate <=> 5-Oxopentanoate. 5-Aminopentanoate + 2-Oxoglutarate <=> 5-Oxopentanoate + L-Glutamate (R02274, EC 2.6.1.48). Catalysed by 4-aminobutyrate aminotransferase / (S)-3-amino-2-methylpropionate transaminase / 5-aminovalerate transaminase: ABB07_10590.
(4) 5-Oxopentanoate <=> Glutarate. 5-Oxopentanoate + NAD+ + H2O <=> Glutarate + NADH + H+ (R02401, EC 1.2.1.20). Catalysed by succinate-semialdehyde dehydrogenase / glutarate-semialdehyde dehydrogenase: gabD2 (ABB07_15040), ABB07_32780.
(5) Glutarate + 2-Oxoglutarate <=> (S)-2-Hydroxyglutarate + Succinate. Reaction R12216. No gene is listed for this step.
(6) (S)-2-Hydroxyglutarate <=> 2-Oxoglutarate. (S)-2-Hydroxyglutarate + Quinone <=> 2-Oxoglutarate + Hydroquinone (R12217, EC 1.1.5.13). Catalysed by (S)-2-hydroxyglutarate dehydrogenase: ABB07_20110.
(7) From the product of step 4: Glutarate <=> Glutaryl-CoA. Reaction R13035. No gene is listed for this step.
(8) Glutaryl-CoA <=> Crotonoyl-CoA. Glutaryl-CoA + Electron-transferring flavoprotein <=> Crotonoyl-CoA + Reduced electron-transferring flavoprotein + CO2 (R02488, EC 1.3.8.6). Catalysed by glutaryl-CoA dehydrogenase: ABB07_29805.
(9) Crotonoyl-CoA <=> (S)-3-Hydroxybutanoyl-CoA. (S)-3-Hydroxybutanoyl-CoA <=> Crotonoyl-CoA + H2O (R03026, EC 4.2.1.17). Catalysed by enoyl-CoA hydratase: ABB07_11840; 3-hydroxyacyl-CoA dehydrogenase / enoyl-CoA hydratase / 3-hydroxybutyryl-CoA epimerase: ABB07_05090.
(10) (S)-3-Hydroxybutanoyl-CoA <=> Acetoacetyl-CoA. (S)-3-Hydroxybutanoyl-CoA + NAD+ <=> Acetoacetyl-CoA + NADH + H+ (R01975, EC 1.1.1.35). Catalysed by 3-hydroxyacyl-CoA dehydrogenase / enoyl-CoA hydratase / 3-hydroxybutyryl-CoA epimerase: ABB07_05090.
(11) Acetoacetyl-CoA <=> Acetyl-CoA. 2 Acetyl-CoA <=> CoA + Acetoacetyl-CoA (R00238, EC 2.3.1.16, 2.3.1.9). Catalysed by acetyl-CoA C-acetyltransferase: ABB07_05095, ABB07_12150, ABB07_22485, ABB07_26640, ABB07_34040, ABB07_34575; acetyl-CoA acyltransferase: ABB07_26640, ABB07_34040, ABB07_08305, ABB07_32225.

Methylaspartate cycle (module M00740, partly present)
(1) Oxaloacetate + Acetyl-CoA <=> Citrate. Citrate + CoA <=> Acetyl-CoA + H2O + Oxaloacetate (R00351, EC 2.3.3.1). Catalysed by citrate synthase: ABB07_09710, ABB07_09715, ABB07_21245, ABB07_24375.
(2) Citrate <=> cis-Aconitate. Reaction R01325 (acnA), as in step 11 of module M00173.
(3) cis-Aconitate <=> Isocitrate. Reaction R01900 (acnA), as in step 10 of module M00173.
(4) Isocitrate <=> Oxalosuccinate. Isocitrate + NADP+ <=> Oxalosuccinate + NADPH + H+ (R01899, EC 1.1.1.42). Catalysed by isocitrate dehydrogenase: ABB07_04410.
(5) Oxalosuccinate <=> 2-Oxoglutarate. Oxalosuccinate <=> 2-Oxoglutarate + CO2 (R00268, EC 1.1.1.42). Catalysed by isocitrate dehydrogenase: ABB07_04410.
(6) 2-Oxoglutarate <=> L-Glutamate. L-Glutamate + NADP+ + H2O <=> 2-Oxoglutarate + Ammonia + NADPH + H+ (R00248, EC 1.4.1.13, 1.4.1.3). Catalysed by glutamate dehydrogenase (NAD(P)+): ABB07_04870; glutamate synthase (NADPH) large chain: ABB07_28235; glutamate synthase (NADPH) small chain: gltD (ABB07_28240), gltD (ABB07_28550).
(7) L-Glutamate <=> L-threo-3-Methylaspartate. L-threo-3-Methylaspartate <=> L-Glutamate (R00262, EC 5.4.99.1). Catalysed by methylaspartate mutase sigma subunit: ABB07_25550, ABB07_33905; methylaspartate mutase epsilon subunit: ABB07_33910.
(8) L-threo-3-Methylaspartate <=> Mesaconate. Reaction R03696. No gene is listed for this step.
(9) Mesaconate <=> 2-Methylfumaryl-CoA. Reaction R10904. No gene is listed for this step.
(10) 2-Methylfumaryl-CoA <=> L-erythro-3-Methylmalyl-CoA. Reaction R05076. No gene is listed for this step.
(11) L-erythro-3-Methylmalyl-CoA <=> Glyoxylate. Reaction R00934. No gene is listed for this step.
(12) Glyoxylate + Acetyl-CoA <=> L-Malyl-CoA. Reaction R00473. No gene is listed for this step.
(13) L-Malyl-CoA <=> (S)-Malate. Reaction R10612. No gene is listed for this step.
(14) (S)-Malate <=> Oxaloacetate. Reaction R00342 (ABB07_14795), as in step 2 of module M00168.

Phenylacetate degradation, phenylaxetate => acetyl-CoA/succinyl-CoA (module M00878, partly present)
(1) Phenylacetic acid <=> Phenylacetyl-CoA. ATP + Phenylacetic acid + CoA <=> AMP + Diphosphate + Phenylacetyl-CoA (R02539, EC 6.2.1.30). Catalysed by phenylacetate-CoA ligase: ABB07_34540.
(2) Phenylacetyl-CoA <=> 2-(1,2-Epoxy-1,2-dihydrophenyl)acetyl-CoA. Phenylacetyl-CoA + Oxygen + NADPH + H+ <=> 2-(1,2-Epoxy-1,2-dihydrophenyl)acetyl-CoA + H2O + NADP+ (R09838, EC 1.14.13.149). Catalysed by ring-1,2-phenylacetyl-CoA epoxidase subunit PaaA: ABB07_18835; ring-1,2-phenylacetyl-CoA epoxidase subunit PaaB: paaB (ABB07_18840); ring-1,2-phenylacetyl-CoA epoxidase subunit PaaC: ABB07_18845; ring-1,2-phenylacetyl-CoA epoxidase subunit PaaD: ABB07_18850; ring-1,2-phenylacetyl-CoA epoxidase subunit PaaE: ABB07_18855.
(3) 2-(1,2-Epoxy-1,2-dihydrophenyl)acetyl-CoA <=> 2-Oxepin-2(3H)-ylideneacetyl-CoA (R09837, EC 5.3.3.18). Catalysed by 2-(1,2-epoxy-1,2-dihydrophenyl)acetyl-CoA isomerase: ABB07_13455, ABB07_21425.
(4) 2-Oxepin-2(3H)-ylideneacetyl-CoA <=> 3-Oxo-5,6-dehydrosuberyl-CoA semialdehyde. Reaction R09836. No gene is listed for this step.
(5) 3-Oxo-5,6-dehydrosuberyl-CoA semialdehyde <=> 3-Oxo-5,6-dehydrosuberyl-CoA. Reaction R09820. No gene is listed for this step.
(6) 3-Oxo-5,6-dehydrosuberyl-CoA <=> 5-Carboxy-2-pentenoyl-CoA. 3-Oxo-5,6-dehydrosuberyl-CoA + CoA <=> 5-Carboxy-2-pentenoyl-CoA + Acetyl-CoA (R09839, EC 2.3.1.223). Catalysed by 2-(1,2-epoxy-1,2-dihydrophenyl)acetyl-CoA isomerase: ABB07_13455, ABB07_21425.
(7) 5-Carboxy-2-pentenoyl-CoA <=> (3S)-3-Hydroxyadipyl-CoA. 5-Carboxy-2-pentenoyl-CoA + H2O <=> (3S)-3-Hydroxyadipyl-CoA (R06942, EC 4.2.1.17). Catalysed by enoyl-CoA hydratase: ABB07_11840; 3-hydroxyacyl-CoA dehydrogenase / enoyl-CoA hydratase / 3-hydroxybutyryl-CoA epimerase: ABB07_05090.
(8) (3S)-3-Hydroxyadipyl-CoA <=> 3-Oxoadipyl-CoA. (3S)-3-Hydroxyadipyl-CoA + NAD+ <=> 3-Oxoadipyl-CoA + NADH + H+ (R06941, EC 1.1.1.157, 1.1.1.35). Catalysed by 3-hydroxybutyryl-CoA dehydrogenase: ABB07_06435, ABB07_06650, ABB07_12220, ABB07_18810, ABB07_30745, ABB07_37365, ABB07_39210; 3-hydroxyacyl-CoA dehydrogenase / enoyl-CoA hydratase / 3-hydroxybutyryl-CoA epimerase: ABB07_05090.
(9) 3-Oxoadipyl-CoA <=> Succinyl-CoA. Succinyl-CoA + Acetyl-CoA <=> CoA + 3-Oxoadipyl-CoA (R00829, EC 2.3.1.16). Catalysed by acetyl-CoA acyltransferase: ABB07_26640, ABB07_34040, ABB07_08305, ABB07_32225.

F420 biosynthesis, archaea (module M00378, partly present)
(1) 5-Amino-6-(1-D-ribitylamino)uracil <=> 5-Amino-5-(4-hydroxybenzyl)-6-(D-ribitylimino)-5,6-dihydrouracil. 5-Amino-6-(1-D-ribitylamino)uracil + L-Tyrosine + S-Adenosyl-L-methionine <=> 5-Amino-5-(4-hydroxybenzyl)-6-(D-ribitylimino)-5,6-dihydrouracil + Iminoglycine + L-Methionine + 5'-Deoxyadenosine (R12161, EC 2.5.1.147). Catalysed by FO synthase: fbiC (ABB07_21615).
(2) 5-Amino-5-(4-hydroxybenzyl)-6-(D-ribitylimino)-5,6-dihydrouracil <=> 7,8-Didemethyl-8-hydroxy-5-deazariboflavin. 5-Amino-5-(4-hydroxybenzyl)-6-(D-ribitylimino)-5,6-dihydrouracil + S-Adenosyl-L-methionine <=> 7,8-Didemethyl-8-hydroxy-5-deazariboflavin + Ammonia + L-Methionine + 5'-Deoxyadenosine (R12162, EC 4.3.1.32). Catalysed by FO synthase: fbiC.
(3) New starting compound: (2S)-2-Phospholactate <=> (2S)-Lactyl-2-diphospho-5'-guanosine. (2S)-2-Phospholactate + GTP <=> (2S)-Lactyl-2-diphospho-5'-guanosine + Diphosphate (R09397, EC 2.7.7.68). Catalysed by 2-phospho-L-lactate/phosphoenolpyruvate guanylyltransferase: ABB07_11235.
(4) (2S)-Lactyl-2-diphospho-5'-guanosine + 7,8-Didemethyl-8-hydroxy-5-deazariboflavin <=> Coenzyme F420-0. 7,8-Didemethyl-8-hydroxy-5-deazariboflavin + (2S)-Lactyl-2-diphospho-5'-guanosine <=> Coenzyme F420-0 + GMP (R09398, EC 2.7.8.28). Catalysed by LPPG:FO 2-phospho-L-lactate transferase: ABB07_22765.
(5) Coenzyme F420-0 <=> Coenzyme F420-1. Coenzyme F420-0 + GTP + L-Glutamate <=> Coenzyme F420-1 + GDP + Orthophosphate (R09399, EC 6.3.2.31). Catalysed by dehydro coenzyme F420 reductase / coenzyme F420-0:L-glutamate ligase / coenzyme F420-1:gamma-L-glutamate ligase: ABB07_22760.
(6) Coenzyme F420-1 <=> Coenzyme F420. Coenzyme F420-1 + GTP + L-Glutamate <=> Coenzyme F420 + GDP + Orthophosphate (R09400, EC 6.3.2.34). Catalysed by dehydro coenzyme F420 reductase / coenzyme F420-0:L-glutamate ligase / coenzyme F420-1:gamma-L-glutamate ligase: ABB07_22760.

Xylene degradation, xylene => methylbenzoate (module M00537, partly present)
(1) p-Xylene <=> 4-Methylbenzyl alcohol. Reaction R05288. No gene is listed for this step.
(2) 4-Methylbenzyl alcohol <=> p-Tolualdehyde. 4-Methylbenzyl alcohol + NAD+ <=> p-Tolualdehyde + NADH + H+ (R05282, EC 1.1.1.90). Catalysed by aryl-alcohol dehydrogenase: ABB07_37145.
(3) p-Tolualdehyde <=> Toluate. p-Tolualdehyde + NADP+ + H2O <=> Toluate + NADPH + H+ (R05289, EC 1.2.1.28). Catalysed by benzaldehyde dehydrogenase (NAD): ABB07_03675.
(4) New starting compound: o-Xylene <=> 2-Methylbenzyl alcohol. Reaction R05442. No gene is listed for this step.
(5) 2-Methylbenzyl alcohol <=> 2-Methylbenzaldehyde. 2-Methylbenzyl alcohol + NAD+ <=> 2-Methylbenzaldehyde + NADH + H+ (R05348, EC 1.1.1.90). Catalysed by aryl-alcohol dehydrogenase: ABB07_37145.
(6) 2-Methylbenzaldehyde <=> o-Toluate. 2-Methylbenzaldehyde + NADP+ + H2O <=> o-Toluate + NADPH + H+ (R05663, EC 1.2.1.28). Catalysed by benzaldehyde dehydrogenase (NAD): ABB07_03675.
(7) New starting compound: m-Xylene <=> 3-Methylbenzyl alcohol. Reaction R05443. No gene is listed for this step.
(8) 3-Methylbenzyl alcohol <=> 3-Methylbenzaldehyde. 3-Methylbenzyl alcohol + NAD+ <=> 3-Methylbenzaldehyde + NADH + H+ (R05347, EC 1.1.1.90). Catalysed by aryl-alcohol dehydrogenase: ABB07_37145.
(9) 3-Methylbenzaldehyde <=> m-Methylbenzoate. 3-Methylbenzaldehyde + NADP+ + H2O <=> m-Methylbenzoate + NADPH + H+ (R05664, EC 1.2.1.28). Catalysed by benzaldehyde dehydrogenase (NAD): ABB07_03675.

Assimilatory nitrate reduction, nitrate => ammonia (module M00531, partly present)
(1) Nitrate <=> Nitrite. Nitrite + Acceptor + H2O <=> Nitrate + Reduced acceptor (R00798, EC 1.7.99.-). Catalysed by assimilatory nitrate reductase electron transfer subunit: ABB07_25915; assimilatory nitrate reductase catalytic subunit: ABB07_25970.
(2) Nitrite <=> Ammonia. Ammonia + 3 NAD+ + 2 H2O <=> Nitrite + 3 NADH + 3 H+ (R00787, EC 1.7.1.15). Catalysed by nitrite reductase (NADH) large subunit: ABB07_25910; nitrite reductase (NADH) small subunit: ABB07_25905.

Toluene degradation, toluene => benzoate (module M00538, partly present)
(1) Toluene <=> Benzyl alcohol. Reaction R02550. No gene is listed for this step.
(2) Benzyl alcohol <=> Benzaldehyde. Benzyl alcohol + NAD+ <=> Benzaldehyde + NADH + H+ (R01763, EC 1.1.1.90). Catalysed by aryl-alcohol dehydrogenase: ABB07_37145.
(3) Benzaldehyde <=> Benzoate. Benzaldehyde + NAD+ + H2O <=> Benzoate + NADH + H+ (R01419, EC 1.2.1.28). Catalysed by benzaldehyde dehydrogenase (NAD): ABB07_03675.

Further reactions
Acetyl-CoA <=> Malonyl-CoA. ATP + Acetyl-CoA + HCO3- <=> ADP + Orthophosphate + Malonyl-CoA (R00742, EC 6.4.1.2). Catalysed by acetyl-CoA/propionyl-CoA/long-chain acyl-CoA carboxylase, biotin carboxylase, biotin carboxyl carrier protein: ABB07_14335, ABB07_18340.
3-Hydroxypropionyl-CoA <=> Propenoyl-CoA. 3-Hydroxypropionyl-CoA <=> Propenoyl-CoA + H2O (R03045, EC 4.2.1.17). Catalysed by enoyl-CoA hydratase: ABB07_11840; 3-hydroxyacyl-CoA dehydrogenase / enoyl-CoA hydratase / 3-hydroxybutyryl-CoA epimerase: ABB07_05090.
Propanoyl-CoA <=> (S)-Methylmalonyl-CoA. ATP + Propanoyl-CoA + HCO3- <=> ADP + Orthophosphate + (S)-Methylmalonyl-CoA (R01859, EC 6.4.1.3). Catalysed by acetyl-CoA/propionyl-CoA/long-chain acyl-CoA carboxylase, biotin carboxylase, biotin carboxyl carrier protein: ABB07_14335, ABB07_18340; propionyl-CoA/long-chain acyl-CoA carboxylase carboxyl transferase subunit: ABB07_14315; acyl-CoA carboxylase epsilon subunit: ABB07_14320.
(S)-Methylmalonyl-CoA <=> (R)-Methylmalonyl-CoA. (R)-Methylmalonyl-CoA <=> (S)-Methylmalonyl-CoA (R02765, EC 5.1.99.1). Catalysed by methylmalonyl-CoA/ethylmalonyl-CoA epimerase: ABB07_12155.
(R)-Methylmalonyl-CoA <=> Succinyl-CoA (R00833, EC 5.4.99.2). Catalysed by methylmalonyl-CoA mutase: ABB07_08650, ABB07_08655; methylmalonyl-CoA mutase, N-terminal domain: ABB07_14575.
2-Hydroxymuconate <=> gamma-Oxalocrotonate (R03966, EC 5.3.2.6). Catalysed by 4-oxalocrotonate tautomerase: ABB07_07535.
2-Hydroxy-5-methyl-cis,cis-muconate <=> 2-Oxo-5-methyl-cis-muconate (R05389, EC 5.3.2.6). Catalysed by 4-oxalocrotonate tautomerase: ABB07_07535.
(2S)-Ethylmalonyl-CoA <=> (2R)-Ethylmalonyl-CoA (R09979, EC 5.1.99.1). Catalysed by methylmalonyl-CoA/ethylmalonyl-CoA epimerase: ABB07_12155.
(2R)-Ethylmalonyl-CoA <=> (2S)-Methylsuccinyl-CoA (R09292, EC 5.4.99.63). Catalysed by ethylmalonyl-CoA mutase: ABB07_06450.
Glycine <=> L-Serine. 5,10-Methylenetetrahydrofolate + Glycine + H2O <=> Tetrahydrofolate + L-Serine (R00945, EC 2.1.2.1). Catalysed by glycine hydroxymethyltransferase: ABB07_11765, ABB07_12350, ABB07_14700, ABB07_36390.
D-Glycerate <=> 2-Phospho-D-glycerate. D-Glycerate + ATP <=> 2-Phospho-D-glycerate + ADP (R08572, EC 2.7.1.165). Catalysed by glycerate 2-kinase: ABB07_06480.
